One subsystem of Path2Models BMID000000142480, a genome-scale metabolic model of Ruminococcus bromii L2-63: 41 reactions and 13 genes.
The model assigns no subsystems; reactions are grouped by the KEGG pathway of their KEGG reaction, so a group may be only a fragment of its pathway. Arrows are two-way because the pipeline did not curate directions.

reaction | equation | compartment | EC | gene rule | PMID
Hexadecanoyl-[acyl-carrier protein]:malonyl-CoA C-acyltransferase(decarboxylating, oxoacyl- and enoyl-reducing) | H(+) + NADH(2-) + trans-Hexadec-2-enoyl-[acp] <-> NAD(+) + palmitoyl-[acyl-carrier protein] | intracellular | 1.3.1.9, 2.3.1.86 | RBR_01590 | -
R07762 | CO(2) + 3-Oxostearoyl-[acp] + holo-[acyl-carrier protein] <-> carboxyacetyl-[acyl-carrier protein] + palmitoyl-[acyl-carrier protein] | intracellular | 2.3.1.179, 2.3.1.199, 2.3.1.41 | RBR_01620 or RBR_12130 | -
Hexadecanoyl-[acyl-carrier protein:malonyl-CoA C-acyltransferase(decarboxylating, oxoacyl- and enoyl-reducing and thioester-hydrolysing) | H(+) + trans-Hexadec-2-enoyl-[acp] + NADPH <-> NADP(+) + palmitoyl-[acyl-carrier protein] | intracellular | 1.3.1.10, 2.3.1.85 | RBR_01590 | -
R07763 | H(+) + 3-Oxostearoyl-[acp] + NADPH <-> 3-Hydroxyoctadecanoyl-[acp] + NADP(+) | intracellular | 1.1.1.100 | RBR_01610 or RBR_07750 or RBR_12120 | -
R07764 | H2O + (2E)-Octadecenoyl-[acp] <-> 3-Hydroxyoctadecanoyl-[acp] | intracellular | 4.2.1.134 | RBR_01640 or RBR_12110 | -
(3R)-3-Hydroxypalmitoyl-[acyl-carrier-protein]:NADP+ oxidoreductase | H(+) + 3-oxopalmitoyl-[acyl-carrier protein] + NADPH <-> (3R)-3-Hydroxypalmitoyl-[acyl-carrier protein] + NADP(+) | intracellular | 1.1.1.100, 2.3.1.85, 2.3.1.86 | RBR_01610 or RBR_07750 or RBR_12120 | -
(3R)-3-Hydroxypalmitoyl-[acyl-carrier-protein] hydro-lyase | H2O + trans-Hexadec-2-enoyl-[acp] <-> (3R)-3-Hydroxypalmitoyl-[acyl-carrier protein] | intracellular | 2.3.1.85, 2.3.1.86, 4.2.1.59, 4.2.1.61 | RBR_01640 or RBR_12110 | -
(3R)-3-Hydroxytetradecanoyl-[acyl-carrier-protein]:NADP+ oxidoreductase | H(+) + 3-Oxotetradecanoyl-[acp] + NADPH <-> (3R)-3-Hydroxytetradecanoyl-[acyl-carrier protein] + NADP(+) | intracellular | 1.1.1.100, 2.3.1.85, 2.3.1.86 | RBR_01610 or RBR_07750 or RBR_12120 | -
(3R)-3-Hydroxypalmitoyl-[acyl-carrier-protein] hydro-lyase | H2O + trans-Tetradec-2-enoyl-[acp] <-> (3R)-3-Hydroxytetradecanoyl-[acyl-carrier protein] | intracellular | 2.3.1.85, 2.3.1.86, 4.2.1.59, 4.2.1.61 | RBR_01640 or RBR_12110 | -
(3R)-3-Hydroxydodecanoyl-[acyl-carrier-protein]:NADP+ oxidoreductase | H(+) + 3-Oxododecanoyl-[acp] + NADPH <-> (R)-3-Hydroxydodecanoyl-[acp] + NADP(+) | intracellular | 1.1.1.100, 2.3.1.85, 2.3.1.86 | RBR_01610 or RBR_07750 or RBR_12120 | -
(3R)-3-Hydroxybutanoyl-[acyl-carrier-protein] hydro-lyase | H2O + trans-Dodec-2-enoyl-[acp] <-> (R)-3-Hydroxydodecanoyl-[acp] | intracellular | 2.3.1.85, 2.3.1.86, 4.2.1.58, 4.2.1.59, 4.2.1.60, 4.2.1.61 | RBR_01640 or RBR_12110 | -
(3R)-3-Hydroxydecanoyl-[acyl-carrier-protein]:NADP+ oxidoreductase | H(+) + 3-Oxodecanoyl-[acp] + NADPH <-> (3R)-3-Hydroxydecanoyl-[acyl-carrier protein] + NADP(+) | intracellular | 1.1.1.100, 2.3.1.85, 2.3.1.86 | RBR_01610 or RBR_07750 or RBR_12120 | -
(3R)-3-Hydroxybutanoyl-[acyl-carrier-protein] hydro-lyase | H2O + trans-Dec-2-enoyl-[acp] <-> (3R)-3-Hydroxydecanoyl-[acyl-carrier protein] | intracellular | 2.3.1.85, 2.3.1.86, 4.2.1.58, 4.2.1.59, 4.2.1.60, 4.2.1.61 | RBR_01640 or RBR_12110 | -
(3R)-3-Hydroxyoctanoyl-[acyl-carrier-protein]:NADP+ oxidoreductase | H(+) + 3-Oxooctanoyl-[acp] + NADPH <-> (3R)-3-Hydroxyoctanoyl-[acyl-carrier protein] + NADP(+) | intracellular | 1.1.1.100, 2.3.1.85, 2.3.1.86 | RBR_01610 or RBR_07750 or RBR_12120 | -
(3R)-3-Hydroxybutanoyl-[acyl-carrier-protein] hydro-lyase | H2O + trans-Oct-2-enoyl-[acp] <-> (3R)-3-Hydroxyoctanoyl-[acyl-carrier protein] | intracellular | 2.3.1.85, 2.3.1.86, 4.2.1.58, 4.2.1.59, 4.2.1.61 | RBR_01640 or RBR_12110 | -
(3R)-3-Hydroxyhexanoyl-[acyl-carrier-protein]:NADP+ oxidoreductase | H(+) + 3-Oxohexanoyl-[acp] + NADPH <-> (R)-3-Hydroxyhexanoyl-[acp] + NADP(+) | intracellular | 1.1.1.100, 2.3.1.85, 2.3.1.86 | RBR_01610 or RBR_07750 or RBR_12120 | -
(3R)-3-Hydroxybutanoyl-[acyl-carrier-protein] hydro-lyase | H2O + trans-Hex-2-enoyl-[acp] <-> (R)-3-Hydroxyhexanoyl-[acp] | intracellular | 2.3.1.85, 2.3.1.86, 4.2.1.58, 4.2.1.59 | RBR_01640 or RBR_12110 | -
(3R)-3-Hydroxybutanoyl-[acyl-carrier protein]:NADP+ oxidoreductase | H(+) + acetoacetyl-[acyl-carrier protein] + NADPH <-> NADP(+) + (3R)-3-Hydroxybutanoyl-[acyl-carrier protein] | intracellular | 1.1.1.100, 2.3.1.85, 2.3.1.86 | RBR_01610 or RBR_07750 or RBR_12120 | -
(3R)-3-Hydroxybutanoyl-[acyl-carrier-protein] hydro-lyase | H2O + But-2-enoyl-[acyl-carrier protein] <-> (3R)-3-Hydroxybutanoyl-[acyl-carrier protein] | intracellular | 4.2.1.58, 4.2.1.59 | RBR_01640 or RBR_12110 | -
Tetradecanoyl-[acyl-carrier protein]:malonyl-CoA C-acyltransferase(decarboxylating, oxoacyl- and enoyl-reducing and thioester-hydrolysing) | H(+) + trans-Tetradec-2-enoyl-[acp] + NADPH <-> NADP(+) + myristoyl-[acyl-carrier protein] | intracellular | 1.3.1.10, 2.3.1.85 | RBR_01590 | -
Tetradecanoyl-[acyl-carrier protein]:malonyl-CoA C-acyltransferase(decarboxylating, oxoacyl- and enoyl-reducing) | H(+) + NADH(2-) + trans-Tetradec-2-enoyl-[acp] <-> myristoyl-[acyl-carrier protein] + NAD(+) | intracellular | 1.3.1.9, 2.3.1.86 | RBR_01590 | -
Tetradecanoyl-[acyl-carrier protein]:malonyl-[acyl-carrier-protein] C-acyltransferase (decarboxylating) | CO(2) + 3-oxopalmitoyl-[acyl-carrier protein] + holo-[acyl-carrier protein] <-> carboxyacetyl-[acyl-carrier protein] + myristoyl-[acyl-carrier protein] | intracellular | 2.3.1.179, 2.3.1.180, 2.3.1.41, 2.3.1.85, 2.3.1.86 | RBR_01620 or RBR_12130 | -
dodecanoyl-[acyl-carrier-protein]:malonyl-[acyl-carrier-protein] C-acyltransferase (decarboxylating) | CO(2) + 3-Oxotetradecanoyl-[acp] + holo-[acyl-carrier protein] <-> carboxyacetyl-[acyl-carrier protein] + a dodecanoyl-[acp] | intracellular | 2.3.1.179, 2.3.1.180, 2.3.1.41, 2.3.1.85, 2.3.1.86 | RBR_01620 or RBR_12130 | -
Dodecanoyl-[acyl-carrier protein]:malonyl-CoA C-acyltransferase(decarboxylating, oxoacyl- and enoyl-reducing) | H(+) + NADH(2-) + trans-Dodec-2-enoyl-[acp] <-> a dodecanoyl-[acp] + NAD(+) | intracellular | 1.3.1.9, 2.3.1.86 | RBR_01590 | -
Dodecanoyl-[acyl-carrier protein]: malonyl-CoA C-acyltransferase(decarboxylating, oxoacyl- and enoyl-reducing and thioester-hydrolysing) | H(+) + trans-Dodec-2-enoyl-[acp] + NADPH <-> NADP(+) + a dodecanoyl-[acp] | intracellular | 1.3.1.10, 2.3.1.85 | RBR_01590 | -
Decanoyl-[acyl-carrier protein]:malonyl-CoA C-acyltransferase(decarboxylating, oxoacyl- and enoyl-reducing and thioester-hydrolysing) | H(+) + trans-Dec-2-enoyl-[acp] + NADPH <-> decanoyl-[acyl-carrier protein] + NADP(+) | intracellular | 1.3.1.10, 2.3.1.85 | RBR_01590 | -
Decanoyl-[acyl-carrier protein]:malonyl-CoA C-acyltransferase(decarboxylating, oxoacyl- and enoyl-reducing) | H(+) + NADH(2-) + trans-Dec-2-enoyl-[acp] <-> decanoyl-[acyl-carrier protein] + NAD(+) | intracellular | 1.3.1.9, 2.3.1.86 | RBR_01590 | -
Decanoyl-[acyl-carrier protein]:malonyl-[acyl-carrier-protein] C-acyltransferase (decarboxylating) | CO(2) + 3-Oxododecanoyl-[acp] + holo-[acyl-carrier protein] <-> decanoyl-[acyl-carrier protein] + carboxyacetyl-[acyl-carrier protein] | intracellular | 2.3.1.179, 2.3.1.180, 2.3.1.41, 2.3.1.85, 2.3.1.86 | RBR_01620 or RBR_12130 | -
Octanoyl-[acyl-carrier protein]:malonyl-[acyl-carrier-protein] C-acyltransferase (decarboxylating) | CO(2) + 3-Oxodecanoyl-[acp] + holo-[acyl-carrier protein] <-> carboxyacetyl-[acyl-carrier protein] + octanoyl-[acyl-carrier protein] | intracellular | 2.3.1.179, 2.3.1.180, 2.3.1.41, 2.3.1.85, 2.3.1.86 | RBR_01620 or RBR_12130 | -
hexanoyl-[acyl-carrier protein]:malonyl-[acyl-carrier-protein] C-acyltransferase (decarboxylating) | CO(2) + 3-Oxooctanoyl-[acp] + holo-[acyl-carrier protein] <-> carboxyacetyl-[acyl-carrier protein] + Hexanoyl-[acp] | intracellular | 2.3.1.179, 2.3.1.180, 2.3.1.41, 2.3.1.85, 2.3.1.86 | RBR_01620 or RBR_12130 | -
Hexanoyl-[acyl-carrier protein]:malonyl-CoA C-acyltransferase(decarboxylating, oxoacyl- and enoyl-reducing) | H(+) + NADH(2-) + trans-Hex-2-enoyl-[acp] <-> Hexanoyl-[acp] + NAD(+) | intracellular | 1.3.1.9, 2.3.1.86 | RBR_01590 | -
Hexanoyl-[acyl-carrier protein]:oxoacyl- and enoyl-reducing and thioester-hydrolysing) | H(+) + trans-Hex-2-enoyl-[acp] + NADPH <-> Hexanoyl-[acp] + NADP(+) | intracellular | 1.3.1.10, 2.3.1.85 | RBR_01590 | -
Octanoyl-[acyl-carrier protein]:malonyl-CoA C-acyltransferase(decarboxylating, oxoacyl- and enoyl-reducing and thioester-hydrolysing) | H(+) + trans-Oct-2-enoyl-[acp] + NADPH <-> NADP(+) + octanoyl-[acyl-carrier protein] | intracellular | 1.3.1.10, 2.3.1.85 | RBR_01590 | -
Butyryl-[acyl-carrier protein]:malonyl-CoA C-acyltransferase(decarboxylating, oxoacyl- and enoyl-reducing and thioester-hydrolysing) | H(+) + But-2-enoyl-[acyl-carrier protein] + NADPH <-> Butyryl-[acp] + NADP(+) | intracellular | 1.3.1.10 | RBR_01590 | -
Butyryl-[acyl-carrier protein]:malonyl-CoA C-acyltransferase(decarboxylating, oxoacyl- and enoyl-reducing) | H(+) + NADH(2-) + But-2-enoyl-[acyl-carrier protein] <-> Butyryl-[acp] + NAD(+) | intracellular | 1.3.1.9, 2.3.1.86 | RBR_01590 | -
butyryl-[acyl-carrier protein]:malonyl-[acyl-carrier-protein] C-acyltransferase (decarboxylating) | CO(2) + 3-Oxohexanoyl-[acp] + holo-[acyl-carrier protein] <-> carboxyacetyl-[acyl-carrier protein] + Butyryl-[acp] | intracellular | 2.3.1.179, 2.3.1.180, 2.3.1.41, 2.3.1.85, 2.3.1.86 | RBR_01620 or RBR_12130 | -
Malonyl-CoA:[acyl-carrier-protein] S-malonyltransferase | CoA + carboxyacetyl-[acyl-carrier protein] <-> malonyl-CoA(5-) + holo-[acyl-carrier protein] | intracellular | 2.3.1.0, 2.3.1.39, 2.3.1.85, 2.3.1.86 | RBR_01600 | -
Acyl-[acyl-carrier-protein]:malonyl-[acyl-carrier-protein] C-acyltransferase (decarboxylating) | acetyl-[acyl-carrier protein] + carboxyacetyl-[acyl-carrier protein] <-> acetoacetyl-[acyl-carrier protein] + CO(2) + holo-[acyl-carrier protein] | intracellular | 2.3.1.179, 2.3.1.180, 2.3.1.41, 2.3.1.85, 2.3.1.86 | RBR_01620 or RBR_12130 | -
Acetyl-CoA:carbon-dioxide ligase (ADP-forming) | H(+) + malonyl-CoA(5-) + ADP + phosphate <-> acetyl-CoA(4-) + ATP + bicarbonate | intracellular | 6.4.1.2 | RBR_01630 or RBR_01650 or RBR_01660 or RBR_01670 | -
Octanoyl-[acyl-carrier protein]:malonyl-CoA C-acyltransferase(decarboxylating, oxoacyl- and enoyl-reducing) | H(+) + NADH(2-) + trans-Oct-2-enoyl-[acp] <-> NAD(+) + octanoyl-[acyl-carrier protein] | intracellular | 1.3.1.9, 2.3.1.86 | RBR_01590 | -
R07765 | H(+) + NADH(2-) + (2E)-Octadecenoyl-[acp] <-> Octadecanoyl-[acyl-carrier protein] + NAD(+) | intracellular | 1.3.1.93 | RBR_01590 | -

Subsystem: Fatty acid biosynthesis